One subsystem of 2702.471 (emmamglass/bacterialvaginosis_interactions), a genome-scale metabolic model of Gardnerella vaginalis: 3 reactions and 3 genes.
The model file names no subsystems; reactions are grouped by the subsystem or pathway that their identifiers have in BiGG, VMH, KEGG or MetaCyc, so a group may be only a fragment of its pathway.
The model names genes by KEGG entries, such as lagg:B0E33_10030. These are probably homologs, not this organism's own genes.

1. Indole Acetamide Hydrolase, EC 3.5.1.4
   Indole-3-acetamide + H2O => Indoleacetate + NH3  (cytosol)
   Genes: lagg:B0E33_10030

2. 2-Aminomuconate Aminohydrolase, EC 3.5.99.5
   o-Aminomuconate + H2O => 4-Oxalocrotonate + NH3  (cytosol)
   Genes: sufl:FIL70_14010

3. Acetyl-CoA:aralkylamine N-acetyltransferase, EC 2.3.1.87
   Serotonin + Acetyl-CoA => N-Acetylserotonin + CoA + H+  (cytosol)
   Genes: sff:FOB90_08355

Genes: lagg:B0E33_10030, sufl:FIL70_14010, sff:FOB90_08355

Subsystem: Tryptophan metabolism